# Cardiolipin Biosynthesis CL(a-13:0/i-14:0/17:0/24:0) (PW522827)

Organism: Mus musculus
Category: Metabolic
Propagated by homology from PW396980

## Summary
Cardiolipin (CL) is an important component of the inner mitochondrial membrane where it constitutes about 20% of the total lipid composition. It is essential for the optimal function of numerous enzymes that are involved in mitochondrial energy metabolism (Wikipedia). Cardiolipin biosynthesis occurs mainly in the mitochondria, but there also exists an alternative synthesis route for CDP-diacylglycerol that takes place in the endoplasmic reticulum. This second route may supplement this pathway. All membrane-localized enzymes are coloured dark green in the image. First, dihydroxyacetone phosphate (or glycerone phosphate) from glycolysis is used by the cytosolic enzyme glycerol-3-phosphate dehydrogenase [NAD(+)] to synthesize sn-glycerol 3-phosphate. Second, the mitochondrial outer membrane enzyme glycerol-3-phosphate acyltransferase esterifies an acyl-group to the sn-1 position of sn-glycerol 3-phosphate to form 1-acyl-sn-glycerol 3-phosphate (lysophosphatidic acid or LPA). Third, the enzyme 1-acyl-sn-glycerol-3-phosphate acyltransferase converts LPA into phosphatidic acid (PA or 1,2-diacyl-sn-glycerol 3-phosphate) by esterifying an acyl-group to the sn-2 position of the glycerol backbone. PA is then transferred to the inner mitochondrial membrane to continue cardiolipin synthesis. Fourth, magnesium-dependent phosphatidate cytidylyltransferase catalyzes the conversion of PA into CDP-diacylglycerol. Fifth, CDP-diacylglycerol--glycerol-3-phosphate 3-phosphatidyltransferase synthesizes phosphatidylglycerophosphate (PGP). Sixth, phosphatidylglycerophosphatase and protein-tyrosine phosphatase dephosphorylates PGP to form phosphatidylglycerol (PG). Last, cardiolipin synthase catalyzes the synthesis of cardiolipin by transferring a phosphatidyl group from a second CDP-diacylglycerol to PG. It requires a divalent metal cation cofactor.

## Reactions among these elements
1. Dihydroxyacetone phosphate + NADH => Glycerol 3-phosphate + NAD; enzyme: Glycerol-3-phosphate dehydrogenase [NAD(+)], cytoplasmic (Gpd1)
2. Anteisotridecanoyl-CoA + Glycerol 3-phosphate => Coenzyme A + LysoPA(a-13:0/0:0); enzyme: Glycerol-3-phosphate acyltransferase
3. LysoPA(a-13:0/0:0) + Isotetradecanoyl-CoA => PA(a-13:0/i-14:0) + Coenzyme A; enzyme: 1-Acyl-sn-glycerol-3-phosphate acyltransferase epsilon
4. Cytidine triphosphate + PA(a-13:0/i-14:0) => Pyrophosphate + CDP-DG(a-13:0/i-14:0); enzyme: Phosphatidate cytidylyltransferase 2
5. CDP-DG(a-13:0/i-14:0) + Glycerol 3-phosphate => PGP(a-13:0/i-14:0) + Cytidine monophosphate; enzyme: CDP-diacylglycerol--glycerol-3-phosphate 3-phosphatidyltransferase, mitochondrial

## Proteins
Glycerol-3-phosphate dehydrogenase [NAD(+)], cytoplasmic (Gpd1, P13707); Glycerol-3-phosphate dehydrogenase [NAD(+)], cytoplasmic (Gpd1, Q5DTS5); 1-Acyl-sn-glycerol-3-phosphate acyltransferase epsilon (Agpat5, Q9D1E8); 1-acyl-sn-glycerol-3-phosphate acyltransferase epsilon (Agpat5, Q8CGN6); Phosphatidate cytidylyltransferase 2 (Cds2, Q99L43); Phosphatidate cytidylyltransferase 2 (Cds2, Q6NSU1); CDP-diacylglycerol--glycerol-3-phosphate 3-phosphatidyltransferase, mitochondrial (Pgs1, Q8BHF7); CDP-diacylglycerol--glycerol-3-phosphate 3-phosphatidyltransferase, mitochondrial (Pgs1, Q8R4R7); Phosphatidylglycerophosphatase and protein-tyrosine phosphatase 1 (Ptpmt1, Q66GT5); Phosphatidylglycerophosphatase and protein-tyrosine phosphatase 1 (Ptpmt1, Q9D622); Glycerol-3-phosphate acyltransferase; Cardiolipin synthase

## Genes in the diagram
Gpam, Crls1

## Metabolites
Anteisotridecanoyl-CoA; CDP-DG(a-13:0/i-14:0); Coenzyme A; Cytidine monophosphate; Cytidine triphosphate; Dihydroxyacetone phosphate; Glycerol 3-phosphate; Hydrogen Ion; Isotetradecanoyl-CoA; LysoPA(a-13:0/0:0); NAD; NADH; PA(a-13:0/i-14:0); PG(16:0/16:0); PGP(a-13:0/i-14:0); Phosphate; Pyrophosphate; Water